Exchange and demand reactions in Lactococcus lactis subsp lactis Il1403 IL1403
Subsystem of EMBL GEMs Lactococcus lactis subsp lactis Il1403 IL1403, a genome-scale metabolic model of Lactococcus lactis subsp lactis Il1403 IL1403. It holds 135 reactions.

Boundary reactions, extracellular space, both ways: D-Glucose; H2O; Meso-2,6-Diaminoheptanedioate; H+; 2 Hydroxymethyl phenol; 2-Phosphoglycolate; L-alanine-D-glutamate-meso-2,6-diaminoheptanedioate; L-Alanine; Chloride; Dextrin; L-Arabinose; L Arabinitol; 4-Aminobutanoate; Acetaldehyde; Choline; Phosphate; Riboflavin; Ammonium; Adenine; L-Malate; D-Alanyl-D-alanine; L-Cysteine; D-Alanine; Glycine; L-Serine; L-Arginine; Cys-Gly; Maltose; Amylose (n=300 repeat units, alpha-1,4-glc); N-Acetyl-D-glucosamine(anhydrous)N-Acetylmuramic acid; D Arabinose; Fe3+; Arbutin; L-Lysine; Ornithine; Potassium; L-Proline; Beta-Alanine; Cellobiose; Methanol; Alpha Methyl D glucoside; Beta Methylglucoside; Butyrate (n-C4:0); Benzoate; Calcium; Magnesium; Mn2+; Co2+; Zinc; Succinate; Formate; CO2; L-Carnitine; Cytosine; Cu2+; O2; L-Glutamate; Diacetyl; D-Lactate; Deoxyribose; D-Serine; Ethanolamine; Fe2+; Enterochelin; Fe-enterobactin; Folate; D-Fructose; D-Glucosamine; Reduced glutathione; D-Gluconate; D Gluconate; D-Glucuronate; D-Glutamate; Glycerol 3-phosphate; D-Glyceraldehyde; Glycine betaine; Glycolate; Glycogen (n=1500 repeat units) (glc alpha 1,4/6 glc); Glycerol; Oxidized glutathione; Hydrogen peroxide; Guanine; Hydrogen sulfide; 4-Hydroxyphenylacetate; Hydroquinone; Hypoxanthine; Lactose; L-Lactate; Maltoheptaose; D-Mannose 1-phosphate; Two linked disacharide pentapeptide murein units (uncrosslinked, middle of chain); Two disacharide linked murein units, pentapeptide crosslinked tetrapeptide (A2pm->D-ala) (middle of chain); Two disacharide linked murein units, pentapeptide corsslinked tripeptide (A2pm->A2pm) (middle of chain); Three linked disacharide pentapeptide murein units (uncrosslinked, middle of chain); Three disacharide linked murein units (pentapeptide crosslinked tetrapeptide (A2pm->D-ala) tetrapeptide corsslinked tetrapeptide (A2pm->D-ala)) (middle of chain); Two disacharide linked murein units, tetrapeptide corsslinked tetrapeptide (A2pm->D-ala) (middle of chain); Three disacharide linked murein units (tetrapeptide crosslinked tetrapeptide (A2pm->D-ala) & tetrapeptide corsslinked tetrapeptide (A2pm->D-ala)) (middle of chain); Two linked disacharide pentapeptide and tetrapeptide murein units (uncrosslinked, middle of chain); Two linked disacharide tetrapeptide murein units (uncrosslinked, middle of chain); Two linked disacharide tetrapeptide and tripeptide murein units (uncrosslinked, middle of chain); Two linked disacharide pentapeptide and tripeptide murein units (uncrosslinked, middle of chain); Melibiose; L-Methionine; D-Mannitol; Undecaprenyl-diphospho-N-acetylmuramoyl-(N-acetylglucosamine)-L-ala-D-glu-meso-2,6-diaminopimeloyl-D-ala-D-ala; Undecaprenyl diphosphate; Nicotinate; NMN; Nicotinamide; Nitrite; Nitrate; Undecaprenyl diphosphate galactose-rhamnose-mannose-abequose-acetyl; Phthiocerol dimycocerosate A (Mtb); Pyruvate; Sulfate; Urate; Spermidine; Urea; D-Ribose; Salmochelin-S4-Fe-III; Salmochelin-S4; Salicin; D-Sorbitol; Sulfur; Sucrose; Tetrathionate; Thiamin; Thiosulfate; Undecaprenyl phosphate; Uracil; Xanthine; D-Xylose.

Boundary reactions, cytosol, leaves the system: 5'-deoxyribose; 4-hydroxy-5-methyl-3(2H)-furanone; Lipoate (protein bound).